Path2Models BMID000000141090: Glutathione metabolism
Organism: Blattabacterium sp. subsp. Blattella germanica (strain Bge)
1 reaction and 1 gene.
The model assigns no subsystems; reactions are grouped by the KEGG pathway of their KEGG reaction, so a group may be only a fragment of its pathway. Arrows are two-way because the pipeline did not curate directions.

reaction | equation | compartment | EC | gene rule | PMID
MNXR31729_i: Isocitrate:NADP+ oxidoreductase (decarboxylating) | CO(2) + 2-oxoglutarate + NADPH <-> NADP(+) + isocitrate(3-) | intracellular | 1.1.1.42 | BLBBGE_272 | -